Ribosome biogenesis in eukaryotes - Cupriavidus sp. DF5525
KEGG pathway cupd03008
Organism: Cupriavidus sp. DF5525 (Prokaryotes > Bacteria > Betaproteobacteria > Cupriavidus)
Projected from a reference pathway through KEGG orthologs, so not all of it need apply to this organism.
Only part of this genome's gene assignments is listed here.
Class: Genetic Information Processing > Translation

Genes:
- rnc (ABNX08_015160): ribonuclease III [K03685; EC 3.1.26.3]
